De Novo Triacylglycerol Biosynthesis TG(22:0/a-17:0/i-22:0) (SMP0109959, PW111002)

Organism: Bos taurus
Category: Metabolite Pathway / Metabolic
Propagated by homology from SMP0036419

Summary:
A triglyceride (TG, triacylglycerol, TAG, or triacylglyceride) is an ester derived from glycerol and three fatty acids. Triglycerides are the main constituents of body fat in humans and other animals, as well as vegetable fat. They are also present in the blood to enable the bidirectional transference of adipose fat and blood glucose from the liver, and are a major component of human skin oils (Wikipedia). De novo biosynthesis of triglycerides is also known as the phosphatidic acid pathway, and it is mainly associated with the liver and adipose tissue. All membrane-localized enzymes are coloured dark green in the image. First, dihydroxyacetone phosphate (or glycerone phosphate) from glycolysis is used by the cytosolic enzyme glycerol-3-phosphate dehydrogenase [NAD(+)] to synthesize sn-glycerol 3-phosphate. Second, the mitochondrial outer membrane enzyme glycerol-3-phosphate acyltransferase esterifies an acyl-group to the sn-1 position of sn-glycerol 3-phosphate to form 1-acyl-sn-glycerol 3-phosphate (lysophosphatidic acid or LPA). The next three steps are localized to the endoplasmic reticulum membrane. The enzyme 1-acyl-sn-glycerol-3-phosphate acyltransferase converts LPA into phosphatidic acid (1,2-diacyl-sn-glycerol 3-phosphate) by esterifying an acyl-group to the sn-2 position of the glycerol backbone. Next, magnesium-dependent phosphatidate phosphatase catalyzes the conversion of phosphatidic acid into diacylglycerol. Last, the enzyme diacylglycerol O-acyltransferase synthesizes triacylglycerol from diacylglycerol and a fatty acyl-CoA.

Reactions:
1. NADH + Dihydroxyacetone phosphate + Hydrogen Ion => NAD + Glycerol 3-phosphate; catalysed by Glycerol-3-phosphate dehydrogenase [NAD(+)], cytoplasmic (GPD1)
2. Docosanoyl-CoA + Glycerol 3-phosphate => Coenzyme A + LPA(22:0/0:0); catalysed by Dihydroxyacetone phosphate acyltransferase (GNPAT)
3. Transport: LPA(22:0/0:0) [Mitochondrial Outer Membrane] => LPA(22:0/0:0) [Endoplasmic Reticulum Membrane]
4. Anteisoheptadecanoyl-CoA + LPA(22:0/0:0) => Coenzyme A + PA(22:0/a-17:0); catalysed by 1-acyl-sn-glycerol-3-phosphate acyltransferase alpha (AGPAT1)
5. Water + PA(22:0/a-17:0) => DG(22:0/a-17:0/0:0) + Phosphate; catalysed by Lipin 1 (LPIN1)
6. Isodocosanoyl-CoA + DG(22:0/a-17:0/0:0) => Coenzyme A + TG(22:0/a-17:0/i-22:0); catalysed by Diacylglycerol O-acyltransferase 1 (DGAT1)

Linked pathways:
Glycolysis via Dihydroxyacetone phosphate

Proteins:
Glycerol-3-phosphate dehydrogenase [NAD(+)], cytoplasmic (GPD1, Q5EA88); Dihydroxyacetone phosphate acyltransferase (GNPAT, A4IF87); Lipin 1 (LPIN1, E1BPE8); Diacylglycerol O-acyltransferase 1 (DGAT1, Q8MK44); 1-acyl-sn-glycerol-3-phosphate acyltransferase alpha (AGPAT1, Q95JH2)

Metabolites:
Anteisoheptadecanoyl-CoA; Coenzyme A; DG(22:0/a-17:0/0:0); Dihydroxyacetone phosphate; Docosanoyl-CoA; Glycerol 3-phosphate; Hydrogen Ion; Isodocosanoyl-CoA; LPA(22:0/0:0); NAD; NADH; PA(22:0/a-17:0); Phosphate; TG(22:0/a-17:0/i-22:0); Water

References:
PMID 8944226, PMID 16305752, PMID 11860120, PMID 19393038, PMID 11827942, PMID 12077321